CoA synthesis in Yersinia pseudotuberculosis B 7194
Subsystem of AGORA2 Yersinia pseudotuberculosis B 7194, a genome-scale metabolic model of Yersinia pseudotuberculosis B 7194, version 2.01. It holds 13 reactions and 11 genes.

1. ATP:Pantothenate 4-Phosphotransferase (r0578), EC 2.7.1.33
   ATP + pantetheine <-> ADP + H+ + Pantetheine 4-phosphate  (cytosol)
   Genes: 1324608.3.3704_7.peg

2. Phosphopantetheine Adenylyltransferase (Ec 2.7.7.3) (PTPAT)
   ATP + H+ + Pantetheine 4-phosphate -> Dephospho-CoA + Diphosphate  (cytosol)
   Genes: 1324608.3.2047_15.peg

3. Dephospho Coenzyme A Kinase (DPCOAK), EC 2.7.1.24
   ATP + Dephospho-CoA -> ADP + CoA + H+  (cytosol)
   Genes: 1324608.3.3735_12.peg

4. 2 dehydropantoate formaldehyde lyase 3 methyl 2 oxobutanoate forming (2DHPL)
   2-Dehydropantoate <-> 3-methyl-2-oxobutanoate + formaldehyde  (cytosol)
   Genes: QZ34_RS08400

5. 3-methyl-2-oxobutanoate hydroxymethyltransferase (MOHMT), EC 2.1.2.11
   3-methyl-2-oxobutanoate + H2O + 5,10-Methylenetetrahydrofolate -> 2-Dehydropantoate + 5,6,7,8-Tetrahydrofolate  (cytosol)
   Genes: 1324608.3.2356.peg

6. 2-dehydropantoate 2-reductase (DPR), EC 1.1.1.169
   2-Dehydropantoate + H+ + NADPH -> NADP+ + (R)-Pantoate  (cytosol)
   Genes: 1324608.3.2778.peg

7. pantothenate synthase (PANTS), EC 6.3.2.1
   beta-alanine + ATP + (R)-Pantoate -> AMP + H+ + (R)-Pantothenate + Diphosphate  (cytosol)
   Genes: 1324608.3.2357.peg

8. Pantothenate Kinase (PNTK), EC 2.7.1.33
   ATP + (R)-Pantothenate -> D-4-Phosphopantothenate + ADP + H+  (cytosol)
   Genes: 1324608.3.3704_7.peg

9. Phosphopantothenate-Cysteine Ligase (PPNCL3), EC 6.3.2.-, 6.3.2.5
   D-4-Phosphopantothenate + ATP + L-cysteine -> N-((R)-4-Phosphopantothenoyl)-L-cysteine + AMP + H+ + Diphosphate  (cytosol)
   Genes: QZ34_RS09800

10. Phosphopantothenoylcysteine Decarboxylase (PPCDC), EC 4.1.1.36
   N-((R)-4-Phosphopantothenoyl)-L-cysteine + H+ -> CO2 + Pantetheine 4-phosphate  (cytosol)
   Genes: 1324608.3.2042.peg

11. (R)-4-Phosphopantothenate:L-Cysteine Ligase Ec:6.3.2.5 (r0671)
   D-4-Phosphopantothenate + CTP + L-cysteine -> N-((R)-4-Phosphopantothenoyl)-L-cysteine + CMP + H+ + Diphosphate  (cytosol)
   Genes: 1324608.3.2042.peg

12. acyl-carrier protein synthase (ACPS1), EC 2.7.8.7
   apoprotein + CoA -> acyl carrier protein + H+ + adenosine 3,5-bismonophosphate(4-)  (cytosol)
   Genes: QZ34_RS06595

13. [acyl-carrier-protein] phosphodiesterase (ACPpds), EC 3.1.4.14
   acyl carrier protein + H2O -> apoprotein + H+ + Pantetheine 4-phosphate  (cytosol)
   Genes: QZ34_RS13205